AGORA 1.03 Mycobacterium avium subsp. avium ATCC 25291: Purine catabolism
Organism: Mycobacterium avium subsp. avium ATCC 25291
11 reactions and 9 genes.

1. 5aizc decarboxylase (5AIZCDC)
   5-amino-1-(5-phospho-D-ribosyl)imidazole-4-carboxylate + proton -> 5-amino-1-(5-phospho-D-ribosyl)imidazole + carbon dioxide  (cytosol)
   Genes: (g.2261.peg.2165 and g.2261.peg.2044) or g.2261.peg.2165 or g.2261.peg.2044

2. Adenosine Deaminase (ADA), EC 3.5.4.4
   Adenosine + Water + proton -> Inosine + Ammonium  (cytosol)
   Genes: g.2261.peg.2507

3. Purine-Nucleoside Phosphorylase (Inosine) (PUNP5), EC 2.4.2.1, 2.4.2.15
   Inosine + hydrogenphosphate <-> Hypoxanthine + alpha-D-Ribose 1-phosphate  (cytosol)
   Genes: g.2261.peg.2692

4. Purine-Nucleoside Phosphorylase (Deoxyinosine) (PUNP6), EC 2.4.2.1, 2.4.2.4
   Deoxyinosine + hydrogenphosphate <-> 2-Deoxy-D-ribose 1-phosphate + Hypoxanthine  (cytosol)
   Genes: g.2261.peg.2692

5. Purine-Nucleoside Phosphorylase (Deoxyadenosine) (PUNP2), EC 2.4.2.1
   2-deoxyadenosine + hydrogenphosphate <-> 2-Deoxy-D-ribose 1-phosphate + Adenine  (cytosol)
   Genes: g.2261.peg.2692

6. Purine-Nucleoside Phosphorylase (Deoxyguanosine) (PUNP4), EC 2.4.2.1, 2.4.2.4
   Deoxyguanosine + hydrogenphosphate <-> 2-Deoxy-D-ribose 1-phosphate + Guanine  (cytosol)
   Genes: g.2261.peg.2692

7. Guanine Deaminase (GUAD), EC 3.5.4.3
   Guanine + Water + proton -> Ammonium + Xanthine  (cytosol)
   Genes: g.2261.peg.4540 or g.2261.peg.2507

8. Xanthine phosphoribosyltransferase, reversible (XPPTr)
   Diphosphate + Xanthosine 5-phosphate <-> 5-Phospho-alpha-D-ribose 1-diphosphate + Xanthine  (cytosol)
   Genes: g.2261.peg.587

9. Xanthine:NAD+ Oxidoreductase (r0502)
   Water + Nicotinamide adenine dinucleotide + Xanthine -> proton + Nicotinamide adenine dinucleotide - reduced + Urate  (cytosol)
   Genes: g.2261.peg.844 and unknown genes

10. Purine-Nucleoside Phosphorylase (Guanosine) (PUNP3), EC 2.4.2.1, 2.4.2.15
   Guanosine + hydrogenphosphate <-> Guanine + alpha-D-Ribose 1-phosphate  (cytosol)
   Genes: g.2261.peg.2692

11. adenosine hydrolase (ADNUC), EC 3.2.2.1, 3.2.2.7, 3.2.2.8
   Adenosine + Water -> Adenine + D-ribose  (cytosol)
   Genes: g.2261.peg.3264 or g.2261.peg.2765

Genes: g.2261.peg.2165, g.2261.peg.2044, g.2261.peg.2507, g.2261.peg.3264, g.2261.peg.2765, g.2261.peg.4540, g.2261.peg.2692, g.2261.peg.587, g.2261.peg.844